AGORA2 Escherichia coli DEC11D: Pyrimidine catabolism
Organism: Escherichia coli DEC11D
12 reactions and 17 genes.

1. ATP:2-deoxy-5-hydroxymethylcytidine-5-diphosphate phosphotransferase
   2-Deoxy-5-hydroxymethylcytidine-5-diphosphate + ATP ⇌ 2-Deoxy-5-hydroxymethylcytidine-5-triphosphate + ADP  (cytosol)
   Genes: WP_000963837.1

2. Cytosine Deaminase, EC 3.5.4.1
   cytosine + Water + proton → Ammonium + uracil  (cytosol)
   Genes: BE97_RS21000 or WP_001299008.1
   Rhea 20608; KEGG R00974; MetaNetX MNXR96927

3. Pyrimidine-Nucleoside Phosphorylase (Uracil), EC 2.4.2.2, 2.4.2.3
   hydrogenphosphate + Uridine ⇌ alpha-D-Ribose 1-phosphate + uracil  (cytosol)
   Genes: BE97_RS02900 or WP_000045180.1
   Rhea 24391; KEGG R01876; MetaNetX MNXR103377

4. Cytidine Deaminase, EC 3.5.4.5
   Cytidine + Water + proton → Ammonium + Uridine  (cytosol)
   Genes: (WP_000553544.1 or BE97_RS11495) or BE97_RS20095
   Rhea 16072; KEGG R01878; MetaNetX MNXR97039

5. dCTP aminohydrolase (dUMP-forming)
   dCTP + 2 Water → dUMP + Ammonium + Diphosphate  (cytosol)
   Genes: BE97_RS11495 or WP_000553544.1
   MetaNetX MNXR93919

6. 5-Nucleotidase (dUMP), EC 3.1.3.5, 3.1.3.89
   dUMP + Water → Deoxyuridine + hydrogenphosphate  (cytosol)
   Genes: BE97_RS08590
   Rhea 29358; KEGG R02102; MetaNetX MNXR102028

7. Deoxycytidine Deaminase, EC 3.5.4.5
   Deoxycytidine + Water + proton → Deoxyuridine + Ammonium  (cytosol)
   Genes: (BE97_RS11495 or WP_000553544.1) or BE97_RS20095
   Rhea 13436; KEGG R02485; MetaNetX MNXR97207

8. Dihydropyrimidinase (5, 6-Dihydrouracil), EC 3.5.2.2
   5,6-dihydrouracil + Water → N-carbamoyl-beta-alaninate + proton  (cytosol)
   Genes: BE97_RS01030
   Rhea 16124; KEGG R02269; MetaNetX MNXR97432

9. Dihydropyrimidinase (Dihydrothymine), EC 3.5.2.2
   5,6-dihydrothymine + Water → 3-Ureidoisobutyrate + proton  (cytosol)
   Genes: BE97_RS01030
   MetaNetX MNXR97433

10. DUTP Diphosphatase, EC 3.6.1.-, 3.6.1.23, 3.6.1.9
   dUTP + Water → dUMP + proton + Diphosphate  (cytosol)
   Genes: (WP_000976070.1 or BE97_RS03865) or (BE97_RS06920 or WP_001305111.1 or WP_000892317.1)
   Rhea 10251; KEGG R02100; MetaNetX MNXR97822

11. 5-Methylcytosine aminohydrolase, EC 3.5.4.1
   5-Methylcytosine + Water + proton → Ammonium + Thymine  (cytosol)
   Genes: BE97_RS21000 or WP_001299008.1
   MetaNetX MNXR83288

12. Thymidine Phosphorylase, EC 2.4.2.2, 2.4.2.4
   hydrogenphosphate + Thymidine ⇌ 2-Deoxy-D-ribose 1-phosphate + Thymine  (cytosol)
   Genes: BE97_RS22750 or WP_000477808.1
   KEGG R01570; MetaNetX MNXR104887